model_Lplantarum (BioSystemsUM/merlinv4_paper): Valine, leucine and isoleucine degradation
Organism: Lactiplantibacillus plantarum WCFS1
4 reactions and 2 genes.

1. L-Valine + 2-Oxoglutarate <=> 3-Methyl-2-oxobutanoic acid + L-Glutamate, EC 2.6.1.6, 2.6.1.42
   2-Oxoglutarate + L-Valine <-> L-Glutamate + 3-Methyl-2-oxobutanoic acid  (inside)
   Genes: lp_2390

2. L-Leucine + 2-Oxoglutarate <=> 4-Methyl-2-oxopentanoate + L-Glutamate, EC 2.6.1.6, 2.6.1.42, 2.6.1.67
   L-Leucine + 2-Oxoglutarate <-> L-Glutamate + 4-Methyl-2-oxopentanoate  (inside)
   Genes: lp_2390

3. L-Isoleucine + 2-Oxoglutarate <=> (S)-3-Methyl-2-oxopentanoic acid + L-Glutamate, EC 2.6.1.42
   L-Isoleucine + 2-Oxoglutarate <-> L-Glutamate + (S)-3-Methyl-2-oxopentanoic acid  (inside)
   Genes: lp_2390

4. (S)-3-Hydroxy-3-methylglutaryl-CoA + CoA <=> Acetyl-CoA + H2O + Acetoacetyl-CoA, EC 2.3.3.10
   (S)-3-Hydroxy-3-methylglutaryl-CoA + CoA <-> H2O + Acetoacetyl-CoA + Acetyl-CoA  (inside)
   Genes: lp_2067

Genes: lp_2390, lp_2067